One subsystem of KBase model GCF_000214785.1, a genome-scale metabolic model of Lactobacillus kefiranofaciens subsp. kefiranofaciens: 40 reactions and 36 genes.
The model file names no subsystems; reactions are grouped by the subsystem or pathway that their identifiers have in BiGG, VMH, KEGG or MetaCyc, so a group may be only a fragment of its pathway.

1. ATP:CMP phosphotransferase, EC 2.7.4.14, 2.7.4.25
   ATP + CMP + H+ <-> ADP + CDP  (cytosol)
   Genes: WANG_RS03860

2. 2'-Deoxycytidine diphosphate:oxidized-thioredoxin 2'-oxidoreductase, EC 1.17.4.1
   CDP + trdrd -> H2O + dCDP + trdox  (cytosol)
   Genes: WANG_RS09515 and WANG_RS09520 and WANG_RS07170 and WANG_RS09525

3. ATP:dCMP phosphotransferase, EC 2.7.4.14, 2.7.4.25
   ATP + H+ + dCMP <-> ADP + dCDP  (cytosol)
   Genes: WANG_RS03860

4. NADPH:oxidized-thioredoxin oxidoreductase, EC 1.6.4.5, 1.8.1.9
   NADPH + H+ + trdox <-> NADP + trdrd  (cytosol)
   Genes: WANG_RS00735 and WANG_RS05270

5. 2'-Deoxyuridine 5'-triphosphate:oxydized-thioredoxin 2'-oxidoreductase, EC 1.17.4.2
   CTP + trdrd -> H2O + dCTP + trdox  (cytosol)
   Genes: WANG_RS09685

6. 2'-Deoxyuridine 5'-triphosphate:oxydized-thioredoxin 2'-oxidoreductase, EC 1.17.4.2
   UTP + trdrd -> H2O + dUTP + trdox  (cytosol)
   Genes: WANG_RS09685

7. dUTP nucleotidohydrolase, EC 3.6.1.19, 3.6.1.23
   H2O + dUTP -> PPi + 2 H+ + dUMP  (cytosol)
   Genes: WANG_RS00230

8. ATP:deoxyuridine 5'-phosphotransferase, EC 2.7.1.21
   ATP + Deoxyuridine <-> ADP + H+ + dUMP  (cytosol)
   Genes: WANG_RS04920

9. 2'-Deoxyuridine 5'-monophosphate phosphohydrolase, EC 3.1.3.5
   H2O + dUMP -> Phosphate + Deoxyuridine  (cytosol)
   Genes: WANG_RS06420

10. deoxyuridine:orthophosphate 2-deoxy-D-ribosyltransferase, EC 2.4.2.1, 2.4.2.23, 2.4.2.3
   Phosphate + Deoxyuridine <-> Uracil + deoxyribose-1-phosphate  (cytosol)
   Genes: WANG_RS09545

11. uracil hydro-lyase (adding D-ribose 5-phosphate;pseudouridine-5'-phosphate-forming), EC 3.2.-.-, 4.2.1.70
   Uracil + ribose-5-phosphate -> H2O + Pseudouridine 5'-phosphate  (cytosol)
   Genes: (WANG_RS00135 and WANG_RS02525) or (WANG_RS03875 and WANG_RS02940 and WANG_RS04735)

12. UMP:diphosphate phospho-alpha-D-ribosyltransferase, EC 2.4.2.9
   Uracil + PRPP -> PPi + H+ + UMP  (cytosol)
   Genes: WANG_RS05790 and WANG_RS04900 and WANG_RS01925

13. Uridine 5'-monophosphate phosphohydrolase, EC 3.1.3.5
   H2O + UMP -> Phosphate + Uridine  (cytosol)
   Genes: WANG_RS06420

14. Uridine:phosphate alpha-D-ribosyltransferase, EC 2.4.2.2, 2.4.2.3
   Phosphate + Uridine <-> Uracil + Ribose 1-phosphate  (cytosol)
   Genes: WANG_RS09545 or (WANG_RS02060 and WANG_RS02065)

15. Cytidine:orthophosphate alpha-D-ribosyltransferase, EC 2.4.2.2
   Phosphate + Cytidine <-> Cytosine + Ribose 1-phosphate  (cytosol)
   Genes: WANG_RS09545

16. GTP:uridine 5'-phosphotransferase, EC 2.7.1.48
   GTP + Uridine <-> GDP + H+ + UMP  (cytosol)
   Genes: WANG_RS05730

17. ATP:uridine 5'-phosphotransferase, EC 2.7.1.48
   ATP + Uridine <-> ADP + H+ + UMP  (cytosol)
   Genes: WANG_RS05730

18. ITP:uridine 5'-phosphotransferase, EC 2.7.1.48
   ITP + Uridine <-> H+ + IDP + UMP  (cytosol)
   Genes: WANG_RS05730

19. ITP:cytidine 5'-phosphotransferase, EC 2.7.1.48
   ITP + Cytidine <-> CMP + H+ + IDP  (cytosol)
   Genes: WANG_RS03860

20. ATP:UMP phosphotransferase, EC 2.7.4.14, 2.7.4.22, 2.7.4.4
   ATP + H+ + UMP -> ADP + UDP  (cytosol)

21. 5,10-Methylenetetrahydrofolate:dUMP C-methyltransferase, EC 2.1.1.45
   5-10-Methylenetetrahydrofolate + dUMP -> dTMP + Dihydrofolate  (cytosol)
   Genes: WANG_RS04180

22. Thymidylate 5'-phosphohydrolase, EC 3.1.3.35, 3.1.3.5
   H2O + dTMP -> Phosphate + Thymidine  (cytosol)
   Genes: WANG_RS06420

23. ATP:thymidine 5'-phosphotransferase, EC 2.7.1.21
   ATP + Thymidine <-> ADP + H+ + dTMP  (cytosol)
   Genes: WANG_RS04920

24. ATP:dTMP phosphotransferase, EC 2.7.4.12, 2.7.4.13, 2.7.4.9
   ATP + H+ + dTMP <-> ADP + dTDP  (cytosol)
   Genes: WANG_RS00400

25. 2'-Deoxyuridine 5'-diphosphate:oxidized-thioredoxin 2'-oxidoreductase, EC 1.17.4.1
   UDP + trdrd -> H2O + dUDP + trdox  (cytosol)
   Genes: WANG_RS09515 and WANG_RS09520 and WANG_RS07170 and WANG_RS09525

26. 2'-Deoxycytidine 5'-monophosphate phosphohydrolase, EC 3.1.3.-, 3.1.3.5
   H2O + dCMP -> Phosphate + Deoxycytidine  (cytosol)
   Genes: WANG_RS06420

27. dCMP aminohydrolase, EC 3.5.4.12
   H2O + H+ + dCMP -> NH3 + dUMP  (cytosol)
   Genes: WANG_RS09915

28. Orotidine-5'-phosphate:diphosphate phospho-alpha-D-ribosyl-transferase, EC 2.4.2.10
   PRPP + Orotate -> PPi + H+ + Orotidylic acid  (cytosol)
   Genes: WANG_RS01910

29. orotidine-5'-phosphate carboxy-lyase (UMP-forming), EC 4.1.1.23
   H+ + Orotidylic acid -> CO2 + UMP  (cytosol)
   Genes: WANG_RS01915

30. (S)-Dihydroorotate amidohydrolase, EC 3.5.2.3
   H2O + S-Dihydroorotate <-> H+ + N-Carbamoyl-L-aspartate  (cytosol)
   Genes: WANG_RS01935

31. 2',3'-Cyclic CMP 3'-nucleotidohydrolase, EC 3.1.4.16
   H2O + 2',3'-Cyclic CMP -> H+ + 3'-CMP  (cytosol)
   Genes: WANG_RS03925

32. Cytidine-5'-monophosphate phosphohydrolase, EC 3.1.3.5, 3.1.3.91
   H2O + CMP -> Phosphate + Cytidine  (cytosol)
   Genes: WANG_RS06420

33. GTP:cytidine 5'-phosphotransferase, EC 2.7.1.-, 2.7.1.48
   GTP + Cytidine <-> GDP + CMP + H+  (cytosol)
   Genes: WANG_RS05730

34. ATP:cytidine 5'-phosphotransferase, EC 2.7.1.-, 2.7.1.213, 2.7.1.48
   ATP + Cytidine <-> ADP + CMP + H+  (cytosol)
   Genes: WANG_RS05730

35. UTP:cytidine 5'-phosphotransferase, EC 2.7.1.48
   UTP + Cytidine <-> UDP + CMP + H+  (cytosol)
   Genes: WANG_RS05730

36. 2',3'-Cyclic UMP 3'-nucleotidohydrolase, EC 3.1.4.16
   H2O + 2',3'-Cyclic UMP -> H+ + 3'-UMP  (cytosol)
   Genes: WANG_RS03925

37. UTP:L-glutamine amido-ligase (ADP-forming), EC 6.3.4.2
   H2O + ATP + L-Glutamine + UTP -> ADP + Phosphate + L-Glutamate + CTP + 2 H+  (cytosol)
   Genes: WANG_RS10020

38. UTP:ammonia ligase(ADP-forming), EC 6.3.4.2
   ATP + NH3 + UTP <-> ADP + Phosphate + CTP + 2 H+  (cytosol)
   Genes: WANG_RS10020

39. hydrogen-carbonate:L-glutamine amido-ligase (ADP-forming, carbamate-phosphorylating), EC 6.3.5.5
   H2O + 2 ATP + L-Glutamine + H2CO3 -> 2 ADP + Phosphate + L-Glutamate + 2 H+ + Carbamoylphosphate  (cytosol)
   Genes: WANG_RS02950 and WANG_RS01940 and WANG_RS01945 and WANG_RS02945

40. Carbamoyl-phosphate:L-aspartate carbamoyltransferase, EC 2.1.3.2
   L-Aspartate + Carbamoylphosphate -> Phosphate + H+ + N-Carbamoyl-L-aspartate  (cytosol)
   Genes: WANG_RS01930

Subsystem: Pyrimidine metabolism